A KEGG organism pathway
Organism: Hymenobacter sp. BT18 (Prokaryotes > Bacteria > Bacteroidota > Hymenobacter)
Genes are placed on KEGG's reference pathway by orthology. The organism may not use every step.

Genes:
- HER32_18090: anthranilate synthase component I family protein [K01657; EC 4.1.3.27]
- HER32_18095: aminodeoxychorismate/anthranilate synthase component II [K01658; EC 4.1.3.27]
- HER32_02415: PhzF family phenazine biosynthesis protein [K06998; EC 5.3.3.17]
- HER32_00950: T9SS type A sorting domain-containing protein [K20276]
- HER32_04005: carbohydrate-binding protein [K20276]
- HER32_09195: T9SS type A sorting domain-containing protein [K20276]
- HER32_12985: long-chain fatty acid--CoA ligase [K01897; EC 6.2.1.3]
- HER32_14355: response regulator [K10914]
- HER32_02525: mannan endo-1,4-beta-mannosidase [K01218; EC 3.2.1.78]
- ribD (HER32_09700): bifunctional diaminohydroxyphosphoribosylaminopyrimidine deaminase/5-amino-6-(5-phosphoribosylamino)uracil reductase RibD [K11752; EC 3.5.4.26, 1.1.1.193]
- HER32_03505: TolC family protein [K18139]
- HER32_05530: peptidase domain-containing ABC transporter [K20344]
- HER32_05525: HlyD family efflux transporter periplasmic adaptor subunit [K20345]
- HER32_06885: hypothetical protein [K02035]
- HER32_11450: ABC transporter permease [K02033]
- HER32_06890: ABC transporter permease [K02033]
- HER32_17825: ABC transporter permease [K02034]
- HER32_06895: ABC transporter permease [K02034]
- HER32_10285: ABC transporter ATP-binding protein [K02031]
- yidC (HER32_05275): membrane protein insertase YidC [K03217]
- HER32_17250: S8 family serine peptidase [K14645; EC 3.4.21.-]
- HER32_07100: protein translocase subunit SecDF [K12257]
- secE (HER32_07915): preprotein translocase subunit SecE [K03073]
- secG (HER32_01540): preprotein translocase subunit SecG [K03075]
- secY (HER32_07740): preprotein translocase subunit SecY [K03076]
- yajC (HER32_09920): preprotein translocase subunit YajC [K03210]
- secA (HER32_07570): preprotein translocase subunit SecA [K03070; EC 7.4.2.8]
- ftsY (HER32_08805): signal recognition particle-docking protein FtsY [K03110]
- ffh (HER32_18530): signal recognition particle protein [K03106; EC 3.6.5.4]
- HER32_17900: S8 family serine peptidase [K20486; EC 3.4.21.-]

The pathway described above: Quorum sensing - Hymenobacter sp. BT18
KEGG pathway hrs02024
Class: Cellular Processes > Cellular community - prokaryotes

Quorum sensing (QS) is a regulatory system that allows bacteria to share information about cell density and adjust gene expression accordingly. All QS bacteria produce and release chemical signal molecules called autoinducers (AIs) that increase in concentration as a function of cell density. The most commonly studied AIs belong to one of the following three categories: acylated homoserine lactones, also referred to as AI-1, used by Gram-negative bacteria; peptide signals, used by Gram-positive bacteria; and AI-2, used by both Gram-negative and Gram-positive bacteria. QS can be divided into at least 4 steps: production of AIs by the bacterial cell; release of AIs, either actively or passively, into the surrounding environment; recognition of AIs by specific receptors; and leading to changes in gene regulation once they exceed a threshold concentration. The processes controlled by QS include virulence, competence, conjugation, antibiotic production, motility, sporulation, and biofilm formation.
